Valine, leucine and isoleucine biosynthesis in an organism or community that the file does not name
Subsystem of bin72.mdl (vicru93/Community-scale-metabolic-modelling-in-AD), a genome-scale metabolic model of an organism or community that the file does not name. It holds 5 reactions.
The model file names no subsystems; reactions are grouped by the subsystem or pathway that their identifiers have in BiGG, VMH, KEGG or MetaCyc, so a group may be only a fragment of its pathway.

1. 2-Oxo-4-methyl-3-carboxypentanoate decarboxylation (rxn01208_c0)
   H+ + 2-isopropyl-3-oxosuccinate → CO2 + 4MOP  (cytosol)

2. acetyl-CoA:3-methyl-2-oxobutanoate C-acetyltransferase (thioester-hydrolysing, carboxymethyl-forming) (rxn00902_c0), EC 2.3.3.13, 4.1.3.12
   H2O + Acetyl-CoA + 3-Methyl-2-oxobutanoate → 2-Isopropylmalate + CoA + H+  (cytosol)

3. (S)-2-Aceto-2-hydroxybutanoate:NADP+ oxidoreductase (isomerizing) (rxn03436_c0), EC 1.1.1.86, 5.4.99.3
   2-Aceto-2-hydroxybutanoate → (R)-3-Hydroxy-3-methyl-2-oxopentanoate  (cytosol)

4. (R)-2,3-Dihydroxy-3-methylpentanoate:NADP+ oxidoreductase (isomerizing) (rxn03435_c0), EC 1.1.1.86
   NADPH + H+ + (R)-3-Hydroxy-3-methyl-2-oxopentanoate → 2,3-Dihydroxy-3-methylvalerate + NADP  (cytosol)

5. (R)-2,3-Dihydroxy-3-methylpentanoate hydro-lyase (rxn03437_c0), EC 4.2.1.9
   2,3-Dihydroxy-3-methylvalerate → H2O + 3MOP  (cytosol)